A KEGG organism pathway
Organism: Mycolicibacter sinensis (Prokaryotes > Bacteria > Actinomycetota > Mycolicibacter) (part 5 of 8)
Projected from a reference pathway through KEGG orthologs, so not all of it need apply to this organism.

Reaction sequence 63
6) Coenzyme F420-1 <=> Coenzyme F420. Coenzyme F420-1 + GTP + L-Glutamate <=> Coenzyme F420 + GDP + Orthophosphate (R09400, EC 6.3.2.34). Catalysed by dehydro coenzyme F420 reductase / coenzyme F420-0:L-glutamate ligase / coenzyme F420-1:gamma-L-glutamate ligase: fbiB.

Reaction sequence 64 (genes listed for only part of it)
1) Sulfur-carrier protein <=> Adenylyl-[sulfur-carrier protein]. Reaction R07459. No gene is listed for this step.
2) Adenylyl-[sulfur-carrier protein] <=> Thiocarboxy-[sulfur-carrier protein]. Reaction R07461. No gene is listed for this step.
3) New starting compound: Glycine <=> Iminoglycine. Glycine + Oxygen <=> Iminoglycine + Hydrogen peroxide (R07463, EC 1.4.3.19). Catalysed by glycine oxidase: thiO (JDM601_0386).
4) 1-Deoxy-D-xylulose 5-phosphate + Iminoglycine + Thiocarboxy-[sulfur-carrier protein] <=> 2-[(2R,5Z)-2-Carboxy-4-methylthiazol-5(2H)-ylidene]ethyl phosphate. 1-Deoxy-D-xylulose 5-phosphate + Iminoglycine + Thiocarboxy-[sulfur-carrier protein] <=> 2-[(2R,5Z)-2-Carboxy-4-methylthiazol-5(2H)-ylidene]ethyl phosphate + Sulfur-carrier protein + 2 H2O (R10247, EC 2.8.1.10). Catalysed by thiazole synthase: thiG (JDM601_0388).
5) 2-[(2R,5Z)-2-Carboxy-4-methylthiazol-5(2H)-ylidene]ethyl phosphate <=> 2-(2-Carboxy-4-methylthiazol-5-yl)ethyl phosphate. Reaction R09977. No gene is listed for this step.
6) New starting compound: Aminoimidazole ribotide <=> 4-Amino-2-methyl-5-(phosphooxymethyl)pyrimidine. Aminoimidazole ribotide + S-Adenosyl-L-methionine <=> 4-Amino-2-methyl-5-(phosphooxymethyl)pyrimidine + 5'-Deoxyadenosine + L-Methionine + Formate + CO (R03472, EC 4.1.99.17). Catalysed by phosphomethylpyrimidine synthase: thiC (JDM601_0395).
7) 4-Amino-2-methyl-5-(phosphooxymethyl)pyrimidine <=> 4-Amino-5-hydroxymethyl-2-methylpyrimidine diphosphate. ATP + 4-Amino-2-methyl-5-(phosphooxymethyl)pyrimidine <=> ADP + 4-Amino-5-hydroxymethyl-2-methylpyrimidine diphosphate (R04509, EC 2.7.4.7). Catalysed by hydroxymethylpyrimidine/phosphomethylpyrimidine kinase: thiD (JDM601_0394).
8) 4-Amino-5-hydroxymethyl-2-methylpyrimidine diphosphate + 2-(2-Carboxy-4-methylthiazol-5-yl)ethyl phosphate <=> Thiamin monophosphate. 4-Amino-5-hydroxymethyl-2-methylpyrimidine diphosphate + 2-(2-Carboxy-4-methylthiazol-5-yl)ethyl phosphate <=> Thiamin monophosphate + Diphosphate + CO2 (R10712, EC 2.5.1.3). Catalysed by thiamine-phosphate pyrophosphorylase: thiE (JDM601_0385).
9) Thiamin monophosphate <=> Thiamin diphosphate. ATP + Thiamin monophosphate <=> ADP + Thiamin diphosphate (R00617, EC 2.7.4.16). Catalysed by thiamine-monophosphate kinase: thiL (JDM601_2682).

Reaction sequence 65 (genes listed for only part of it)
1) Chorismate <=> Anthranilate. Chorismate + Ammonia <=> Anthranilate + Pyruvate + H2O (R00985, EC 4.1.3.27). Catalysed by anthranilate synthase component I: trpE (JDM601_2135). Alternatively: Chorismate + L-Glutamine <=> Anthranilate + Pyruvate + L-Glutamate (R00986, EC 4.1.3.27). Catalysed by anthranilate synthase component I: trpE.
2) Anthranilate <=> N-(5-Phospho-D-ribosyl)anthranilate. Reaction R01073. No gene is listed for this step.
3) N-(5-Phospho-D-ribosyl)anthranilate <=> 1-(2-Carboxyphenylamino)-1-deoxy-D-ribulose 5-phosphate (R03509, EC 5.3.1.24). Catalysed by phosphoribosyl isomerase A: hisA.
4) 1-(2-Carboxyphenylamino)-1-deoxy-D-ribulose 5-phosphate <=> Indoleglycerol phosphate. 1-(2-Carboxyphenylamino)-1-deoxy-D-ribulose 5-phosphate <=> Indoleglycerol phosphate + CO2 + H2O (R03508, EC 4.1.1.48). Catalysed by indole-3-glycerol phosphate synthase: trpC (JDM601_2133).
5) Indoleglycerol phosphate <=> L-Tryptophan. L-Serine + Indoleglycerol phosphate <=> L-Tryptophan + D-Glyceraldehyde 3-phosphate + H2O (R02722, EC 4.2.1.20). Catalysed by tryptophan synthase alpha chain: trpA (JDM601_2131); tryptophan synthase beta chain: trpB (JDM601_2132).

Reaction sequence 66 (genes listed for only part of it)
1) D-Glucose 1-phosphate <=> ADP-glucose. Reaction R00948 (glgC), as in step 3 of reaction sequence 40.
2) ADP-glucose <=> Amylose. Reaction R02421. No gene is listed for this step.
3) Amylose <=> Starch. Reaction R02110 (glgB, JDM601_2751), as in step 5 of reaction sequence 40.
4) Starch <=> Maltodextrin. Starch + n H2O <=> (n+1) Maltodextrin (R11261, EC 3.2.1.68). Catalysed by isoamylase: treX (JDM601_2167), treX (JDM601_3859).
5) Maltodextrin <=> 1-alpha-D-[(1->4)-alpha-D-Glucosyl](n-1)-alpha-D-glucopyranoside (R01824, EC 5.4.99.15). Catalysed by (1->4)-alpha-D-glucan 1-alpha-D-glucosylmutase: treY (JDM601_3858).
6) 1-alpha-D-[(1->4)-alpha-D-Glucosyl](n-1)-alpha-D-glucopyranoside <=> alpha,alpha-Trehalose. 1-alpha-D-[(1->4)-alpha-D-Glucosyl](n-1)-alpha-D-glucopyranoside + H2O <=> alpha,alpha-Trehalose + Maltodextrin (R11256, EC 3.2.1.141). Catalysed by maltooligosyltrehalose trehalohydrolase: treZ (JDM601_3856).

Reaction sequence 67 (genes listed for only part of it)
1) Nitrate <=> Nitrite. Reaction R00798 (JDM601_1149, narH, JDM601_1152), as in step 1 of reaction sequence 45.
2) Nitrite <=> Nitric oxide. Nitric oxide + H2O + Ferricytochrome c <=> Nitrite + Ferrocytochrome c + H+ (R00783, EC 1.7.2.1). Catalysed by nitrite reductase (NO-forming): JDM601_1416. Alternatively: Nitric oxide + H2O + Oxidized azurin <=> Nitrite + Reduced azurin + H+ (R00785, EC 1.7.2.1). Catalysed by nitrite reductase (NO-forming): JDM601_1416.
3) Nitric oxide <=> Nitrous oxide. 2 Nitric oxide + 2 Ferrocytochrome c + 2 H+ <=> Nitrous oxide + 2 Ferricytochrome c + H2O (R00294, EC 1.7.2.5). Catalysed by nitric oxide reductase subunit B: JDM601_2974.
4) Nitrous oxide <=> Nitrogen. Reaction R02804. No gene is listed for this step.

Reaction sequence 68 (genes listed for only part of it)
1) GTP <=> (8S)-3',8-Cyclo-7,8-dihydroguanosine 5'-triphosphate. GTP + S-Adenosyl-L-methionine + Reduced acceptor <=> (8S)-3',8-Cyclo-7,8-dihydroguanosine 5'-triphosphate + 5'-Deoxyadenosine + L-Methionine + Acceptor (R09394, EC 4.1.99.22). Catalysed by GTP 3',8-cyclase: moaA (JDM601_0797).
2) (8S)-3',8-Cyclo-7,8-dihydroguanosine 5'-triphosphate <=> Precursor Z. (8S)-3',8-Cyclo-7,8-dihydroguanosine 5'-triphosphate + H2O <=> Precursor Z + Diphosphate (R11372, EC 4.6.1.17). Catalysed by cyclic pyranopterin monophosphate synthase: moaC2 (JDM601_0792).
3) Precursor Z <=> Molybdopterin. Precursor Z + 2 Thiocarboxy-[sulfur-carrier protein] <=> Molybdopterin + 2 Sulfur-carrier protein (R09395, EC 2.8.1.12). Catalysed by molybdopterin synthase catalytic subunit: moaE2 (JDM601_0794).
4) Molybdopterin <=> Adenylated molybdopterin. Reaction R09726. No gene is listed for this step.
5) Adenylated molybdopterin <=> Molybdoenzyme molybdenum cofactor. Adenylated molybdopterin + Molybdate <=> Molybdoenzyme molybdenum cofactor + AMP + H2O (R09735, EC 2.10.1.1). Catalysed by molybdopterin molybdotransferase: moeA2 (JDM601_0422), moeA1 (JDM601_0942).

Reaction sequence 69
1) Chorismate <=> Prephenate (R01715, EC 5.4.99.5). Catalysed by chorismate mutase: JDM601_0419, JDM601_0893.
2) Prephenate <=> Phenylpyruvate. Prephenate <=> Phenylpyruvate + H2O + CO2 (R01373, EC 4.2.1.51). Catalysed by prephenate dehydratase: pheA (JDM601_4148).
3) Phenylpyruvate <=> L-Phenylalanine. L-Phenylalanine + 2-Oxoglutarate <=> Phenylpyruvate + L-Glutamate (R00694, EC 2.6.1.9). Catalysed by histidinol-phosphate aminotransferase: hisC1, hisC2.

Reaction sequence 70
1) Chorismate <=> Prephenate. Reaction R01715 (JDM601_0419, JDM601_0893), as in step 1 of reaction sequence 69.
2) Prephenate <=> 3-(4-Hydroxyphenyl)pyruvate. Prephenate + NAD+ <=> 3-(4-Hydroxyphenyl)pyruvate + CO2 + NADH + H+ (R01728, EC 1.3.1.12). Catalysed by prephenate dehydrogenase: tyrA (JDM601_4036).
3) 3-(4-Hydroxyphenyl)pyruvate <=> L-Tyrosine. L-Tyrosine + 2-Oxoglutarate <=> 3-(4-Hydroxyphenyl)pyruvate + L-Glutamate (R00734, EC 2.6.1.9). Catalysed by histidinol-phosphate aminotransferase: hisC1, hisC2.

Reaction sequence 71
1) Dimethylallyl diphosphate + Isopentenyl diphosphate <=> Geranyl diphosphate. Dimethylallyl diphosphate + Isopentenyl diphosphate <=> Diphosphate + Geranyl diphosphate (R01658, EC 2.5.1.1). Catalysed by geranylgeranyl diphosphate synthase, type I: idsA2 (JDM601_1729).
2) Geranyl diphosphate + Isopentenyl diphosphate <=> trans,trans-Farnesyl diphosphate. Geranyl diphosphate + Isopentenyl diphosphate <=> Diphosphate + trans,trans-Farnesyl diphosphate (R02003, EC 2.5.1.10). Catalysed by geranylgeranyl diphosphate synthase, type I: idsA2.
3) trans,trans-Farnesyl diphosphate + Isopentenyl diphosphate <=> Geranylgeranyl diphosphate. trans,trans-Farnesyl diphosphate + Isopentenyl diphosphate <=> Diphosphate + Geranylgeranyl diphosphate (R02061, EC 2.5.1.29). Catalysed by geranylgeranyl diphosphate synthase, type I: idsA2.

Reaction sequence 72 (genes listed for only part of it)
1) L-Methionine <=> S-Adenosyl-L-methionine. Orthophosphate + Diphosphate + S-Adenosyl-L-methionine <=> ATP + L-Methionine + H2O (R00177, EC 2.5.1.6). Catalysed by S-adenosylmethionine synthetase: metK (JDM601_2302).
2) S-Adenosyl-L-methionine <=> S-Adenosyl-L-homocysteine. Reaction R04858. No gene is listed for this step.
3) S-Adenosyl-L-homocysteine <=> L-Homocysteine. S-Adenosyl-L-homocysteine + H2O <=> Adenosine + L-Homocysteine (R00192, EC 3.13.2.1). Catalysed by adenosylhomocysteinase: sahH (JDM601_2988).
4) L-Serine + L-Homocysteine <=> L-Cystathionine. L-Serine + L-Homocysteine <=> L-Cystathionine + H2O (R01290, EC 4.2.1.22). Catalysed by cystathionine beta-synthase: cbs (JDM601_1023).

Reaction sequence 73 (genes listed for only part of it)
1) Tetrahydrofolate <=> 5,10-Methylenetetrahydrofolate. 5,10-Methylenetetrahydrofolate + Glycine + H2O <=> Tetrahydrofolate + L-Serine (R00945, EC 2.1.2.1). Catalysed by glycine hydroxymethyltransferase: glyA (JDM601_1039).
2) 5,10-Methylenetetrahydrofolate <=> 5,10-Methenyltetrahydrofolate. 5,10-Methylenetetrahydrofolate + NADP+ <=> 5,10-Methenyltetrahydrofolate + NADPH (R01220, EC 1.5.1.5). Catalysed by methylenetetrahydrofolate dehydrogenase (NADP+) / methenyltetrahydrofolate cyclohydrolase: folD (JDM601_3194).
3) 5,10-Methenyltetrahydrofolate <=> 10-Formyltetrahydrofolate. 5,10-Methenyltetrahydrofolate + H2O <=> 10-Formyltetrahydrofolate + H+ (R01655, EC 3.5.4.9). Catalysed by methylenetetrahydrofolate dehydrogenase (NADP+) / methenyltetrahydrofolate cyclohydrolase: folD.
4) 10-Formyltetrahydrofolate <=> Tetrahydrofolate. Reaction R00943. No gene is listed for this step.

Reaction sequence 74 (genes listed for only part of it)
1) Pyruvate <=> (R)-2-Methylmalate. Reaction R07399. No gene is listed for this step.
2) (R)-2-Methylmalate <=> 2-Methylmaleate. (R)-2-Methylmalate <=> 2-Methylmaleate + H2O (R03896, EC 4.2.1.35). Catalysed by 3-isopropylmalate/(R)-2-methylmalate dehydratase large subunit: leuC; 3-isopropylmalate/(R)-2-methylmalate dehydratase small subunit: leuD.
3) 2-Methylmaleate <=> D-erythro-3-Methylmalate. 2-Methylmaleate + H2O <=> D-erythro-3-Methylmalate (R03898, EC 4.2.1.35). Catalysed by 3-isopropylmalate/(R)-2-methylmalate dehydratase large subunit: leuC; 3-isopropylmalate/(R)-2-methylmalate dehydratase small subunit: leuD.
4) D-erythro-3-Methylmalate <=> 2-Oxobutanoate. 2-Oxobutanoate + CO2 + NADH + H+ <=> D-erythro-3-Methylmalate + NAD+ (R00994, EC 1.1.1.85). Catalysed by 3-isopropylmalate dehydrogenase: leuB.

Reaction sequence 75 (genes listed for only part of it)
1) 5-(2-Hydroxyethyl)-4-methylthiazole <=> 4-Methyl-5-(2-phosphooxyethyl)thiazole. Reaction R04448. No gene is listed for this step.
2) New starting compound: 4-Amino-5-hydroxymethyl-2-methylpyrimidine <=> 4-Amino-2-methyl-5-(phosphooxymethyl)pyrimidine. ATP + 4-Amino-5-hydroxymethyl-2-methylpyrimidine <=> ADP + 4-Amino-2-methyl-5-(phosphooxymethyl)pyrimidine (R03471, EC 2.7.1.49). Catalysed by hydroxymethylpyrimidine/phosphomethylpyrimidine kinase: thiD.
3) 4-Amino-2-methyl-5-(phosphooxymethyl)pyrimidine <=> 4-Amino-5-hydroxymethyl-2-methylpyrimidine diphosphate. Reaction R04509 (thiD), as in step 7 of reaction sequence 64.
4) 4-Amino-5-hydroxymethyl-2-methylpyrimidine diphosphate + 4-Methyl-5-(2-phosphooxyethyl)thiazole <=> Thiamin monophosphate. 4-Amino-5-hydroxymethyl-2-methylpyrimidine diphosphate + 4-Methyl-5-(2-phosphooxyethyl)thiazole <=> Diphosphate + Thiamin monophosphate (R03223, EC 2.5.1.3). Catalysed by thiamine-phosphate pyrophosphorylase: thiE.

Reaction sequence 76 (genes listed for only part of it)
1) GMP <=> Guanosine. Reaction R01227. No gene is listed for this step.
2) Guanosine <=> Guanine. Guanosine + Orthophosphate <=> Guanine + alpha-D-Ribose 1-phosphate (R02147, EC 2.4.2.1). Catalysed by purine-nucleoside phosphorylase: deoD (JDM601_3131); purine-nucleoside/S-methyl-5'-thioadenosine phosphorylase / adenosine deaminase: yfiH (JDM601_1747).
3) Guanine <=> Xanthine. Guanine + H2O <=> Xanthine + Ammonia (R01676, EC 3.5.4.3). Catalysed by guanine deaminase: JDM601_1879.
4) Xanthine <=> Urate. Reaction R02103 or R02107. No gene is listed for this step.

Further reactions
* (25R)-3alpha,7alpha,12alpha-Trihydroxy-5beta-cholestan-26-oyl-CoA <=> (25S)-3alpha,7alpha,12alpha-Trihydroxy-5beta-cholestan-26-oyl-CoA (R08734, EC 5.1.99.4). Catalysed by alpha-methylacyl-CoA racemase: mcr (JDM601_1122).
* (25R)-3alpha,7alpha-Dihydroxy-5beta-cholestanoyl-CoA <=> (25S)-3alpha,7alpha-Dihydroxy-5beta-cholestanoyl-CoA (R08739, EC 5.1.99.4). Catalysed by alpha-methylacyl-CoA racemase: mcr.
* Obtusifoliol <=> 4alpha-Methyl-5alpha-ergosta-8,14,24(28)-trien-3beta-ol. Obtusifoliol + 3 [Reduced NADPH---hemoprotein reductase] + 3 Oxygen <=> 4alpha-Methyl-5alpha-ergosta-8,14,24(28)-trien-3beta-ol + Formate + 3 [Oxidized NADPH---hemoprotein reductase] + 4 H2O (R05731, EC 1.14.14.154). Catalysed by sterol 14alpha-demethylase: cyp51B1 (JDM601_3604).
* 3-Hydroxypropionyl-CoA <=> Propenoyl-CoA. 3-Hydroxypropionyl-CoA <=> Propenoyl-CoA + H2O (R03045, EC 4.2.1.17). Catalysed by enoyl-CoA hydratase: echA8, echA8_5, echA12, echA17; 3-hydroxyacyl-CoA dehydrogenase / enoyl-CoA hydratase / 3-hydroxybutyryl-CoA epimerase: fadB.
* 2-Methylfumaryl-CoA <=> 3-Methylfumaryl-CoA (R09283, EC 5.4.1.3). Catalysed by 2-methylfumaryl-CoA isomerase: JDM601_4181.
* Lanosterol <=> 4,4-Dimethyl-5alpha-cholesta-8,14,24-trien-3beta-ol. Lanosterol + 3 [Reduced NADPH---hemoprotein reductase] + 3 Oxygen <=> 4,4-Dimethyl-5alpha-cholesta-8,14,24-trien-3beta-ol + Formate + 3 [Oxidized NADPH---hemoprotein reductase] + 4 H2O (R05640, EC 1.14.14.154). Catalysed by sterol 14alpha-demethylase: cyp51B1.
* OPC8-CoA <=> trans-2-Enoyl-OPC8-CoA. OPC8-CoA + FAD <=> trans-2-Enoyl-OPC8-CoA + FADH2 (R07888, EC 1.3.3.6). Catalysed by acyl-CoA oxidase: JDM601_1578.
* 3-Oxo-OPC8-CoA <=> OPC6-CoA. OPC6-CoA + Acetyl-CoA <=> CoA + 3-Oxo-OPC8-CoA (R07891, EC 2.3.1.16). Catalysed by acetyl-CoA acyltransferase: JDM601_3396, fadA5, fadA6_1, JDM601_3842, fadA6_2, fadA6_3, ltp1, ltp1_1.
* OPC6-CoA <=> trans-2-Enoyl-OPC6-CoA. OPC6-CoA + FAD <=> trans-2-Enoyl-OPC6-CoA + FADH2 (R07892, EC 1.3.3.6). Catalysed by acyl-CoA oxidase: JDM601_1578.
* 3-Oxo-OPC6-CoA <=> OPC4-CoA. OPC4-CoA + Acetyl-CoA <=> CoA + 3-Oxo-OPC6-CoA (R07895, EC 2.3.1.16). Catalysed by acetyl-CoA acyltransferase: JDM601_3396, fadA5, fadA6_1, JDM601_3842, fadA6_2, fadA6_3, ltp1, ltp1_1.
* OPC4-CoA <=> trans-2-Enoyl-OPC4-CoA. OPC4-CoA + FAD <=> trans-2-Enoyl-OPC4-CoA + FADH2 (R07896, EC 1.3.3.6). Catalysed by acyl-CoA oxidase: JDM601_1578.
* 3-Oxo-OPC4-CoA <=> (+)-7-Isojasmonic acid CoA. (+)-7-Isojasmonic acid CoA + Acetyl-CoA <=> CoA + 3-Oxo-OPC4-CoA (R07899, EC 2.3.1.16). Catalysed by acetyl-CoA acyltransferase: JDM601_3396, fadA5, fadA6_1, JDM601_3842, fadA6_2, fadA6_3, ltp1, ltp1_1.
* (2S)-Ethylmalonyl-CoA <=> (2R)-Ethylmalonyl-CoA (R09979, EC 5.1.99.1). Catalysed by methylmalonyl-CoA/ethylmalonyl-CoA epimerase: gloA_1.
* 2-Oxoglutarate <=> L-Glutamate. L-Glutamate + NADP+ + H2O <=> 2-Oxoglutarate + Ammonia + NADPH + H+ (R00248, EC 1.4.1.13, 1.4.1.4). Catalysed by glutamate dehydrogenase (NADP+): JDM601_0953; glutamate synthase (NADPH) large chain: gltB (JDM601_4176); glutamate synthase (NADPH) small chain: gltD (JDM601_4175).
* D-Erythrose 4-phosphate + Glycerone phosphate <=> Sedoheptulose 1,7-bisphosphate. Sedoheptulose 1,7-bisphosphate <=> Glycerone phosphate + D-Erythrose 4-phosphate (R01829, EC 4.1.2.13). Catalysed by fructose-bisphosphate aldolase, class II: fba.
* 5'-Methylthioadenosine <=> S-Methyl-5-thio-D-ribose 1-phosphate. 5'-Methylthioadenosine + Orthophosphate <=> Adenine + S-Methyl-5-thio-D-ribose 1-phosphate (R01402, EC 2.4.2.28). Catalysed by 5'-methylthioadenosine phosphorylase: pnp (JDM601_0533); purine-nucleoside/S-methyl-5'-thioadenosine phosphorylase / adenosine deaminase: yfiH.
* Cobalt-sirohydrochlorin <=> Cobalt-factor III. Cobalt-sirohydrochlorin + S-Adenosyl-L-methionine <=> Cobalt-factor III + S-Adenosyl-L-homocysteine (R05808, EC 2.1.1.151). Catalysed by precorrin-2 C20-methyltransferase / precorrin-3B C17-methyltransferase: cobI.
* Cobalt-precorrin 4 <=> Cobalt-precorrin 5A. Cobalt-precorrin 4 + S-Adenosyl-L-methionine <=> Cobalt-precorrin 5A + S-Adenosyl-L-homocysteine (R05810, EC 2.1.1.271). Catalysed by precorrin-4/cobalt-precorrin-4 C11-methyltransferase: cobM.
* Cobalt-precorrin 6 <=> Cobalt-dihydro-precorrin 6. Cobalt-precorrin 6 + NADH + H+ <=> Cobalt-dihydro-precorrin 6 + NAD+ (R05812, EC 1.3.1.106). Catalysed by precorrin-6A/cobalt-precorrin-6A reductase: cobK.
* Cobalt-dihydro-precorrin 6 <=> Cobalt-precorrin 7. Cobalt-dihydro-precorrin 6 + S-Adenosyl-L-methionine <=> Cobalt-precorrin 7 + S-Adenosyl-L-homocysteine + CO2 (R07774, EC 2.1.1.196). Catalysed by precorrin-6B C5,15-methyltransferase / cobalt-precorrin-6B C5,C15-methyltransferase: cobL.
* Cobalt-precorrin 7 <=> Cobalt-precorrin 8. Cobalt-precorrin 7 + S-Adenosyl-L-methionine <=> Cobalt-precorrin 8 + S-Adenosyl-L-homocysteine (R07775, EC 2.1.1.289). Catalysed by precorrin-6B C5,15-methyltransferase / cobalt-precorrin-6B C5,C15-methyltransferase: cobL.
* Cobalt-precorrin 8 <=> Cobyrinate (R05814, EC 5.4.99.60). Catalysed by precorrin-8X/cobalt-precorrin-8 methylmutase: cobH.
* Cobyrinate <=> Cob(II)yrinate a,c diamide. Cobyrinate + 2 L-Glutamine + 2 ATP + 2 H2O <=> Cob(II)yrinate a,c diamide + 2 L-Glutamate + 2 ADP + 2 Orthophosphate (R05815, EC 6.3.5.11). Catalysed by cobyrinic acid a,c-diamide synthase: cobB.
* Dolichyl phosphate D-mannose + [Protein]-L-serine <=> (Man)1 (Ser/Thr)1. Dolichyl phosphate D-mannose + [Protein]-L-serine <=> Dolichyl phosphate + G13027 (R07620, EC 2.4.1.109). Catalysed by dolichyl-phosphate-mannose-protein mannosyltransferase: JDM601_0957.
* 5-Aminopentanoate <=> 5-Oxopentanoate. 5-Aminopentanoate + 2-Oxoglutarate <=> 5-Oxopentanoate + L-Glutamate (R02274, EC 2.6.1.48). Catalysed by 4-aminobutyrate aminotransferase / (S)-3-amino-2-methylpropionate transaminase / 5-aminovalerate transaminase: gabT.
* 5-Oxopentanoate <=> Glutarate. 5-Oxopentanoate + NAD+ + H2O <=> Glutarate + NADH + H+ (R02401, EC 1.2.1.20). Catalysed by succinate-semialdehyde dehydrogenase / glutarate-semialdehyde dehydrogenase: gabD1, gabD2.
* Glutaryl-CoA <=> Crotonoyl-CoA. Glutaryl-CoA + Electron-transferring flavoprotein <=> Crotonoyl-CoA + Reduced electron-transferring flavoprotein + CO2 (R02488, EC 1.3.8.6). Catalysed by glutaryl-CoA dehydrogenase: fadE7 (JDM601_2943).
* D-Glycerate <=> 2-Phospho-D-glycerate. D-Glycerate + ATP <=> 2-Phospho-D-glycerate + ADP (R08572, EC 2.7.1.165). Catalysed by glycerate 2-kinase: JDM601_1698.
* 2-Phosphoglycolate <=> Glycolate. 2-Phosphoglycolate + H2O <=> Glycolate + Orthophosphate (R01334, EC 3.1.3.18). Catalysed by phosphoglycolate phosphatase: JDM601_1663.
* Glycolate + Oxygen <=> Glyoxylate + Hydrogen peroxide (R00475, EC 1.1.3.15). Catalysed by glycolate dehydrogenase FAD-linked subunit: JDM601_1224, JDM601_1628.
* 3-Ketoglutaryl-[acp] methyl ester <=> 3-Hydroxyglutaryl-[acp] methyl ester. 3-Ketoglutaryl-[acp] methyl ester + NADPH + H+ <=> 3-Hydroxyglutaryl-[acp] methyl ester + NADP+ (R10116, EC 1.1.1.100). Catalysed by 3-oxoacyl-[acyl-carrier protein] reductase: fabG, JDM601_3393, JDM601_3595, JDM601_3715, JDM601_3768, JDM601_4239.
* 3-Ketopimeloyl-[acp] methyl ester <=> 3-Hydroxypimeloyl-[acp] methyl ester. 3-Ketopimeloyl-[acp] methyl ester + NADPH + H+ <=> 3-Hydroxypimeloyl-[acp] methyl ester + NADP+ (R10120, EC 1.1.1.100). Catalysed by 3-oxoacyl-[acyl-carrier protein] reductase: fabG, JDM601_3393, JDM601_3595, JDM601_3715, JDM601_3768, JDM601_4239.
* D-Ribulose 1-phosphate <=> Glycerone phosphate. D-Ribulose 1-phosphate <=> Glycerone phosphate + Glycolaldehyde (R12696, EC 4.1.2.17). Catalysed by L-fuculose-phosphate aldolase: JDM601_2363.
* 2-Methoxy-6-all-trans-polyprenyl-1,4-benzoquinol <=> 5-Methoxy-2-methyl-3-(all-trans-polyprenyl)benzene-1,4-diol. S-Adenosyl-L-methionine + 2-Methoxy-6-all-trans-polyprenyl-1,4-benzoquinol <=> S-Adenosyl-L-homocysteine + 5-Methoxy-2-methyl-3-(all-trans-polyprenyl)benzene-1,4-diol (R09737, EC 2.1.1.201). Catalysed by demethylmenaquinone methyltransferase / 2-methoxy-6-polyprenyl-1,4-benzoquinol methylase: ubiE.
* Xylitol <=> D-Xylulose. Xylitol + NAD+ <=> D-Xylulose + NADH + H+ (R01896, EC 1.1.1.14). Catalysed by L-iditol 2-dehydrogenase: JDM601_0112.
* D-Xylulose <=> D-Xylulose 5-phosphate. ATP + D-Xylulose <=> ADP + D-Xylulose 5-phosphate (R01639, EC 2.7.1.17). Catalysed by xylulokinase: glpK (JDM601_1547).
* 2-(1,2-Epoxy-1,2-dihydrophenyl)acetyl-CoA <=> 2-Oxepin-2(3H)-ylideneacetyl-CoA (R09837, EC 5.3.3.18). Catalysed by 2-(1,2-epoxy-1,2-dihydrophenyl)acetyl-CoA isomerase: echA8 (JDM601_2640), echA10_1 (JDM601_3399).
* 3-Oxo-5,6-dehydrosuberyl-CoA <=> 5-Carboxy-2-pentenoyl-CoA. 3-Oxo-5,6-dehydrosuberyl-CoA + CoA <=> 5-Carboxy-2-pentenoyl-CoA + Acetyl-CoA (R09839, EC 2.3.1.223). Catalysed by 2-(1,2-epoxy-1,2-dihydrophenyl)acetyl-CoA isomerase: echA8, echA10_1.
* 5-Carboxy-2-pentenoyl-CoA <=> (3S)-3-Hydroxyadipyl-CoA. 5-Carboxy-2-pentenoyl-CoA + H2O <=> (3S)-3-Hydroxyadipyl-CoA (R06942, EC 4.2.1.17). Catalysed by enoyl-CoA hydratase: echA8, echA8_5, echA12, echA17; 3-hydroxyacyl-CoA dehydrogenase / enoyl-CoA hydratase / 3-hydroxybutyryl-CoA epimerase: fadB.
* (3S)-3-Hydroxyadipyl-CoA <=> 3-Oxoadipyl-CoA. (3S)-3-Hydroxyadipyl-CoA + NAD+ <=> 3-Oxoadipyl-CoA + NADH + H+ (R06941, EC 1.1.1.157, 1.1.1.35). Catalysed by 3-hydroxybutyryl-CoA dehydrogenase: fadB2 (JDM601_0459); 3-hydroxyacyl-CoA dehydrogenase / enoyl-CoA hydratase / 3-hydroxybutyryl-CoA epimerase: fadB.
* 3-Oxoadipyl-CoA <=> Succinyl-CoA. Succinyl-CoA + Acetyl-CoA <=> CoA + 3-Oxoadipyl-CoA (R00829, EC 2.3.1.16). Catalysed by acetyl-CoA acyltransferase: JDM601_3396, fadA5, fadA6_1, JDM601_3842, fadA6_2, fadA6_3, ltp1, ltp1_1.
* Pyruvate <=> L-Alanine. L-Alanine + 2-Oxoglutarate <=> Pyruvate + L-Glutamate (R00258, EC 2.6.1.2). Catalysed by alanine-synthesizing transaminase: aspC (JDM601_0329).
* (6Z,9Z,12Z,15Z,18Z,21Z)-Tetracosahexaenoyl-CoA => (2E,6Z,9Z,12Z,15Z,18Z,21Z)-Tetracosaheptaenoyl-CoA. (6Z,9Z,12Z,15Z,18Z,21Z)-Tetracosahexaenoyl-CoA + Oxygen <=> (2E,6Z,9Z,12Z,15Z,18Z,21Z)-Tetracosaheptaenoyl-CoA + Hydrogen peroxide (R07934, EC 1.3.3.6). Catalysed by acyl-CoA oxidase: JDM601_1578.
* (6Z,9Z,12Z,15Z,18Z)-Tetracosapentaenoyl-CoA => (2E,6Z,9Z,12Z,15Z,18Z)-Tetracosahexaenoyl-CoA. (6Z,9Z,12Z,15Z,18Z)-Tetracosapentaenoyl-CoA + Oxygen <=> (2E,6Z,9Z,12Z,15Z,18Z)-Tetracosahexaenoyl-CoA + Hydrogen peroxide (R07950, EC 1.3.3.6). Catalysed by acyl-CoA oxidase: JDM601_1578.
* Anthraniloyl-CoA <=> 2-Methylquinolin-4-ol. Anthraniloyl-CoA + 2 Malonyl-CoA <=> 2-Methylquinolin-4-ol + 3 CO2 + 3 CoA (R12049, EC 2.3.1.-). Catalysed by acyl carrier protein: JDM601_1531, acpP (JDM601_1651).
* Indoleglycerol phosphate <=> Indole. Indoleglycerol phosphate <=> Indole + D-Glyceraldehyde 3-phosphate (R02340, EC 4.2.1.20). Catalysed by tryptophan synthase alpha chain: trpA; tryptophan synthase beta chain: trpB.
* Acetate <=> Acetyl-CoA. ATP + Acetate + CoA <=> AMP + Diphosphate + Acetyl-CoA (R00235, EC 6.2.1.1). Catalysed by acetyl-CoA synthetase: acs (JDM601_3945).
* 2-Oxo-3-hydroxy-4-phosphobutanoate <=> O-Phospho-4-hydroxy-L-threonine. O-Phospho-4-hydroxy-L-threonine + 2-Oxoglutarate <=> 2-Oxo-3-hydroxy-4-phosphobutanoate + L-Glutamate (R05085, EC 2.6.1.52). Catalysed by phosphoserine aminotransferase: serC.
* Pyridoxine phosphate <=> Pyridoxal phosphate. Pyridoxine phosphate + Oxygen <=> Hydrogen peroxide + Pyridoxal phosphate (R00278, EC 1.4.3.5). Catalysed by pyridoxamine 5'-phosphate oxidase: pdxH (JDM601_0814), pdxH (JDM601_1706).
* L-4-Hydroxyphenylglycine + L-Arginine + L-Serine <=> Nocardicin G. 5 ATP + 3 L-4-Hydroxyphenylglycine + L-Arginine + L-Serine + H2O <=> 5 AMP + 5 Diphosphate + Nocardicin G + L-4-Hydroxyphenylglycyl-L-arginine (R10880). Catalysed by MbtH protein: JDM601_1545.
* Adenosine <=> Inosine. Adenosine + H2O <=> Inosine + Ammonia (R01560, EC 3.5.4.4). Catalysed by adenosine deaminase: add (JDM601_3140); purine-nucleoside/S-methyl-5'-thioadenosine phosphorylase / adenosine deaminase: yfiH.
* Inosine <=> Hypoxanthine. Inosine + Orthophosphate <=> Hypoxanthine + alpha-D-Ribose 1-phosphate (R01863, EC 2.4.2.1). Catalysed by purine-nucleoside phosphorylase: deoD; purine-nucleoside/S-methyl-5'-thioadenosine phosphorylase / adenosine deaminase: yfiH.
* Thiamin monophosphate <=> Thiamine. Thiamin monophosphate + H2O <=> Thiamine + Orthophosphate (R02135, EC 3.1.3.100). Catalysed by ribosome biogenesis GTPase / thiamine phosphate phosphatase: JDM601_2964.
* 2-trans,6-trans-Farnesal <=> Farnesoic acid. 2-trans,6-trans-Farnesal + NAD+ + H2O <=> Farnesoic acid + NADH + H+ (R08146, EC 1.2.1.3). Catalysed by aldehyde dehydrogenase (NAD+): JDM601_0095, JDM601_0194, aldA_2 (JDM601_1113), aldA_2 (JDM601_3365), aldA (JDM601_3449), aldA (JDM601_3478), JDM601_3519, aldA (JDM601_3600), aldA (JDM601_3733), JDM601_3806, JDM601_4261.
* E-Phenylitaconyl-CoA <=> (2S)-[(R)-Hydroxy(phenyl)methyl]succinyl-CoA. E-Phenylitaconyl-CoA + H2O <=> (2S)-[(R)-Hydroxy(phenyl)methyl]succinyl-CoA (R05599, EC 4.2.1.180). Catalysed by (E)-benzylidenesuccinyl-CoA hydratase: echA16_1 (JDM601_3786).
* Maleic acid <=> Fumarate (R01087, EC 5.2.1.1). Catalysed by maleate isomerase: JDM601_2704.
* L-Threonine <=> 2-Oxobutanoate. L-Threonine <=> 2-Oxobutanoate + Ammonia (R00996, EC 4.3.1.19). Catalysed by threonine dehydratase: ilvA (JDM601_2169).
* Ammonia <=> L-Glutamine. ATP + L-Glutamate + Ammonia <=> ADP + Orthophosphate + L-Glutamine (R00253, EC 6.3.1.2). Catalysed by glutamine synthetase: glnA2 (JDM601_1678), glnA1 (JDM601_1682), glnA3 (JDM601_2581), glnA1 (JDM601_4178).
* (2R)-3-Sulfolactate <=> 3-Sulfopyruvate. (2R)-3-Sulfolactate + NAD+ <=> 3-Sulfopyruvate + NADH + H+ (R07136, EC 1.1.1.37). Catalysed by malate dehydrogenase: mdh.
* Homogentisate <=> 4-Maleylacetoacetate. Homogentisate + Oxygen <=> 4-Maleylacetoacetate (R02519, EC 1.13.11.5). Catalysed by homogentisate 1,2-dioxygenase: JDM601_2851.
* Propanoyl-CoA <=> Propenoyl-CoA. Propanoyl-CoA + Oxygen <=> Propenoyl-CoA + Hydrogen peroxide (R12356, EC 1.3.3.6). Catalysed by acyl-CoA oxidase: JDM601_1578.
* 3-Oxopropanoate <=> Acetyl-CoA. 3-Oxopropanoate + CoA + NAD+ <=> Acetyl-CoA + CO2 + NADH + H+ (R00705, EC 1.2.1.18, 1.2.1.27). Catalysed by malonate-semialdehyde dehydrogenase (acetylating) / methylmalonate-semialdehyde dehydrogenase: mmsA (JDM601_3291).
* 3-Oxopropanoate <=> Acetyl-CoA. 3-Oxopropanoate + CoA + NADP+ <=> Acetyl-CoA + CO2 + NADPH + H+ (R00706, EC 1.2.1.18). Catalysed by malonate-semialdehyde dehydrogenase (acetylating) / methylmalonate-semialdehyde dehydrogenase: mmsA.
* O-Phospho-L-homoserine <=> L-Threonine. O-Phospho-L-homoserine + H2O <=> L-Threonine + Orthophosphate (R01466, EC 4.2.3.1). Catalysed by threonine synthase: thrC (JDM601_1294).
* N-Acylsphingosine <=> Sphingosine. N-Acylsphingosine + H2O <=> Fatty acid + Sphingosine (R01494, EC 3.5.1.23). Catalysed by neutral ceramidase: JDM601_1997.
* 2-Hydroxycyclohexane-1-carbonyl-CoA <=> 2-Oxocyclohexane-1-carbonyl-CoA. 2-Hydroxycyclohexane-1-carbonyl-CoA + NAD+ <=> 2-Oxocyclohexane-1-carbonyl-CoA + NADH + H+ (R05582, EC 1.1.1.-). Catalysed by 2-hydroxycyclohexanecarboxyl-CoA dehydrogenase: JDM601_2942, JDM601_3480, JDM601_3557.
* L-Serine <=> Pyruvate. L-Serine <=> Pyruvate + Ammonia (R00220, EC 4.3.1.19). Catalysed by threonine dehydratase: ilvA.
* 3-Aminopropanal <=> beta-Alanine. 3-Aminopropanal + NAD+ + H2O <=> beta-Alanine + NADH + H+ (R00904, EC 1.2.1.3). Catalysed by aldehyde dehydrogenase (NAD+): JDM601_0095, JDM601_0194, aldA_2, aldA, JDM601_3519, JDM601_3806, JDM601_4261.
* 8-Amino-7-(carboxyamino)nonanoate <=> Dethiobiotin. 8-Amino-7-(carboxyamino)nonanoate + ATP <=> Dethiobiotin + ADP + Orthophosphate (R12934, EC 6.3.3.3). Catalysed by dethiobiotin synthetase: bioD.
* 1D-myo-Inositol 3-phosphate <=> myo-Inositol. 1D-myo-Inositol 3-phosphate + H2O <=> myo-Inositol + Orthophosphate (R01187, EC 3.1.3.25). Catalysed by myo-inositol-1(or 4)-monophosphatase: suhB (JDM601_0231), impA (JDM601_2142).
* L-Arginine <=> Agmatine. L-Arginine <=> Agmatine + CO2 (R00566, EC 4.1.1.19). Catalysed by arginine decarboxylase: JDM601_3087.

This pathway is Metabolic pathways - Mycolicibacter sinensis.
KEGG pathway mjd01100
